A KEGG organism pathway
Organism: Streptococcus pyogenes MGAS10394 (serotype M6) (Prokaryotes > Bacteria > Bacilli > Streptococcus)
Genes are placed on KEGG's reference pathway by orthology. The organism may not use every step.

## Interactions and regulation (reference wiring, genes placed by orthology)
M6_Spy0010 [ampC] inhibits beta-Lactam antibiotics.

## Genes
M6_Spy0010: Beta-lactamase [K01467; EC 3.5.2.6]

The pathway described above: beta-Lactam resistance - Streptococcus pyogenes MGAS10394 (serotype M6)
KEGG pathway spa01501
Class: Human Diseases > Drug resistance: antimicrobial

The beta-lactam antibiotics are the most widely used group of antibiotics, which exert their effect by interfering with the structural crosslinking of peptidoglycans in bacterial cell walls. Over the past decades, a rapid increase in the number of beta-lactam-resistant clinical isolates is observed. Bacterial resistance to beta-lactam antibiotics can be achieved by any of the following strategies: producing inactivating enzymes called beta-lactamases, altering the beta-lactam targets of penicillin-binding proteins (PBPs), reducing transport of beta-lactams into the periplasmic space via changes in porins, and using the mechanisms for exclusion of beta-lactams by way of efflux pumps. Resistance may result from intrinsic properties of organisms, through gene mutations, and through plasmid- and transposon-specified genes.
